Phenylalanine metabolism in Clostridium bifermentans ATCC 19299
Subsystem of AGORA2 Clostridium bifermentans ATCC 19299, a genome-scale metabolic model of Clostridium bifermentans ATCC 19299, version 2.01. It holds 10 reactions and 9 genes.

reaction | equation | compartment | EC | gene rule | PMID
3-deoxy-D-arabino-heptulosonate 7-phosphate synthetase | D-Erythrose 4-phosphate + H2O + Phosphoenolpyruvate => 2-Dehydro-3-deoxy-D-arabino-heptonate 7-phosphate + phosphate | cytosol | 4.1.2.15 | g.208271.CDS.1244 and unknown genes | -
3-dehydroquinate synthase | 2-Dehydro-3-deoxy-D-arabino-heptonate 7-phosphate => 3-Dehydroquinate + phosphate | cytosol | 4.2.3.4 | g.208271.CDS.2575 | -
3-dehydroquinate dehydratase, irreversible | 3-Dehydroquinate => 3-Dehydroshikimate + H2O | cytosol | 4.2.1.10 | g.208271.CDS.1520 | -
shikimate dehydrogenase | 3-Dehydroshikimate + H+ + NADPH <=> NADP+ + Shikimate | cytosol | 1.1.1.25 | g.208271.CDS.1846 | -
shikimate kinase | ATP + Shikimate => ADP + H+ + Shikimate 5-phosphate | cytosol | 2.7.1.71 | g.208271.CDS.1066 | -
3-phosphoshikimate 1-carboxyvinyltransferase | Phosphoenolpyruvate + Shikimate 5-phosphate <=> 5-O-(1-Carboxyvinyl)-3-phosphoshikimate + phosphate | cytosol | 2.5.1.19 | g.208271.CDS.2816 | -
chorismate synthase | 5-O-(1-Carboxyvinyl)-3-phosphoshikimate => chorismate + phosphate | cytosol | 4.2.3.5 | g.208271.CDS.2545 | -
chorismate mutase | chorismate => Prephenate | cytosol | 5.4.99.5 | g.208271.CDS.3140 | -
L-arogenate:2-oxoglutarate aminotransferase | L-Arogenate + Oxaloacetate <=> L-aspartate + Prephenate | cytosol | 2.6.1.57 | g.208271.CDS.1937 | -
Phenylalanine Transaminase | 2-Oxoglutarate + L-phenylalanine <=> L-glutamate + keto-phenylpyruvate | cytosol | 2.6.1.1, 2.6.1.42, 2.6.1.5, 2.6.1.57, 2.6.1.58, 2.6.1.9 | g.208271.CDS.1937 | -